One subsystem of 1403336.3 (emmamglass/PATHGENN), a genome-scale metabolic model of Porphyromonas gingivalis AJW4: 18 reactions and 22 genes.
The model file names no subsystems; reactions are grouped by the subsystem or pathway that their identifiers have in BiGG, VMH, KEGG or MetaCyc, so a group may be only a fragment of its pathway.
Identifiers like pgt:PGTDC60_0050 are KEGG genes, often of other species, which seem to stand in for this genome's matching genes.

- ATP + L-Aspartate ⇌ ADP + 4-Phospho-L-aspartate in the cytosol. Aspartate Kinase (EC 2.7.2.4), encoded by pgt:PGTDC60_0050.
- NADPH + H+ + 4-Phospho-L-aspartate ⇌ L-Aspartate4-semialdehyde + NADP + Phosphate in the cytosol. Aspartate-Semialdehyde Dehydrogenase (EC 1.2.1.11), encoded by pgt:PGTDC60_1695 or kci:CKCE_0405.
- Creatine + H2O → Urea + Sarcosine in the cytosol. Creatine amidinohydrolase (EC 3.5.3.3), encoded by apm:HIMB5_00002710.
- phosphoserine + 2-Oxoglutarate ⇌ 3-Phosphonooxypyruvate + L-Glutamate in the cytosol. 3Php Transaminase (EC 2.6.1.52), encoded by pgi:PG_1278.
- 3-Phosphoglycerate + NAD ⇌ NADH + H+ + 3-Phosphonooxypyruvate in the cytosol. Phosphoglycerate Dehydrogenase (EC 1.1.1.95), encoded by pgi:PG_1279.
- Ectoine + H2O ⇌ (2S)-2-acetamido-4-aminobutanoate in the cytosol. R09800 (EC 3.5.4.44), encoded by paur:FGL86_17275.
- NAD + Glycerate ⇌ Hydroxypyruvate + NADH + H+ in the cytosol. D-Glycerate Dehydrogenase (EC 1.1.1.26, 1.1.1.29, 1.1.1.81), encoded by pgi:PG_2171 or pgn:PGN_0936.
- H2O + phosphoserine → Phosphate + L-Serine in the cytosol. L-O-Phosphoserine phosphohydrolase (EC 3.1.3.3), encoded by pgi:PG_0653 or pgi:PG_1170.
- L-Serine + CDP-diacylglycerol ⇌ ps_BS + CMP + H+ in the cytosol. Cdp-Diacylglycerol:L-Serine 3-Phosphatidyltransferase (EC 2.7.8.8), encoded by pgt:PGTDC60_0886 or sand:H3309_10545.
- L-Serine + Tetrahydrofolate ⇌ H2O + Glycine + 5-10-Methylenetetrahydrofolate in the cytosol. 5,10-Methylenetetrahydrofolate:glycine hydroxymethyltransferase (EC 2.1.2.1), encoded by pgi:PG_0042.
- Lipoylprotein + Glycine + H+ ⇌ CO2 + S-Aminomethyldihydrolipoylprotein in the cytosol. Glycine-Cleavage Complex (Lipoylprotein), Mitochondrial (EC 1.4.4.2), encoded by pgn:PGN_1094.
- Tetrahydrofolate + S-Aminomethyldihydrolipoylprotein ⇌ 5-10-Methylenetetrahydrofolate + Dihydrolipolprotein + NH3 in the cytosol. S-Aminomethyldihydrolipoylprotein:(6S)-Tetrahydrofolate Aminomethyltransferase (Ammonia-Forming) (EC 2.1.2.10), encoded by pgi:PG_1559.
- NAD + Dihydrolipolprotein ⇌ NADH + H+ + Lipoylprotein in the cytosol. dihydrolipoylprotein:NAD+ oxidoreductase (EC 1.8.1.4), encoded by pgi:PG_0802.
- L-Allothreonine ⇌ Glycine + Acetaldehyde in the cytosol. Rxn0-5234.M.Chlamyexp.L-Allo-Threonine (EC 4.1.2.48, 4.1.2.49, 4.1.2.5), encoded by pgi:PG_0474.
- L-Threonine ⇌ Glycine + Acetaldehyde in the cytosol. Threonine Aldolase (EC 4.1.2.5), encoded by pgi:PG_0474.
- Acetyl-CoA + Glycine ⇌ CoA + L-2-Amino-acetoacetate in the cytosol. Acetyl-Coa:Glycine C-Acetyltransferase (EC 2.3.1.29), encoded by pgi:PG_0481 or pmz:HMPREF0659_A7065.
- L-Threonine + NAD ⇌ L-2-Amino-acetoacetate + NADH + H+ in the cytosol. L-Threonine:NAD+ oxidoreductase (EC 1.1.1.103), encoded by fek:C1H87_02770.
- L-Serine → NH3 + Pyruvate in the cytosol. L-Serine Ammonia-Lyase (EC 4.2.1.13, 4.3.1.17, 4.3.1.19), encoded by pgn:PGN_2031.

Subsystem: Glycine, serine and threonine metabolism